Model Exported from COBRA Toolbox (emilpaulitz/PCM): Carotenoid metabolism
Organism: an organism or community that the file does not name
39 reactions and 17 genes.

reaction | equation | compartment | EC | gene rule | PMID
R02065: geranylgeranyl-diphosphate:geranylgeranyl-diphosphate geranylgeranyltransferase (prephytoene-diphosphate-forming); 2.5.2.32 | 2 Geranylgeranyl_diphosphate ⇌ Diphosphate, Pyrophosphate + Prephytoene diphosphate | chloroplast | 2.5.1.32, 2.5.1.148 | LOC4352846 | -
R07270: prephytoene diphosphate:geranylgeranyl-diphosphate geranylgeranyltransferase; 2.5.2.32 | Prephytoene diphosphate ⇌ Diphosphate, Pyrophosphate + all-trans-Phytoene | chloroplast | 2.5.1.32 | LOC4352846 | -
R04218: prephytoene diphosphate:geranylgeranyl-diphosphate geranylgeranyltransferase; 2.5.2.32 | Prephytoene diphosphate ⇌ Diphosphate, Pyrophosphate + 15-cis-Phytoene | chloroplast | 2.5.1.32 | LOC4352846 | -
R09652: 15-cis-phytoene:plastoquinone oxidoreductase | 15-cis-Phytoene + 2 Plastoquinone-9 → 2 Plastoquinol-9 + 9,15,9'-tricis-zeta-Carotene | chloroplast | 1.3.5.5 | LOC4331854 or lcl_NC_029258.1_prot_XP_015633098.1_913 or lcl_NC_029258.1_prot_XP_015633100.1_914 or lcl_NC_029258.1_prot_XP_015633101.1_915 | -
R09655: 9,15,9'-tricis-zeta-carotene cis-trans-isomerase | 9,15,9'-tricis-zeta-Carotene ⇌ 9,9'-dicis-zeta-Carotene | chloroplast | 5.2.1.12 | LOC4352042 | -
R07511: 9,9'-dicis-zeta-carotene:quinone oxidoreductase | 2 Quinone + 9,9'-dicis-zeta-Carotene ⇌ 2 Hydroquinone + 7,9,7',9'-tetracis-Lycopene | chloroplast | 1.3.5.6 | LOC4342680 or lcl_NC_029262.1_prot_XP_015646524.1_773 | -
R09656: 9,9'-dicis-zeta-carotene:quinone oxidoreductase | Quinone + 9,9'-dicis-zeta-Carotene ⇌ Hydroquinone + 7,9,9'-tricis-Neurosporene | chloroplast | 1.3.5.6 | LOC4342680 or lcl_NC_029262.1_prot_XP_015646524.1_773 | -
R09658: 7,9,9'-tricis-neurosporene:quinone oxidoreductase | Quinone + 7,9,9'-tricis-Neurosporene ⇌ Hydroquinone + 7,9,7',9'-tetracis-Lycopene | chloroplast | 1.3.5.6 | LOC4342680 or lcl_NC_029262.1_prot_XP_015646524.1_773 | -
R09653: 15-cis-phytoene:plastoquinone oxidoreductase | 15-cis-Phytoene + Plastoquinone-9 → Plastoquinol-9 + 15,9'-dicis-Phytofluene | chloroplast | 1.3.5.5 | LOC4331854 or lcl_NC_029258.1_prot_XP_015633098.1_913 or lcl_NC_029258.1_prot_XP_015633100.1_914 or lcl_NC_029258.1_prot_XP_015633101.1_915 | -
R09654: 15,9'-dicis-phytofluene:plastoquinone oxidoreductase | Plastoquinone-9 + 15,9'-dicis-Phytofluene → Plastoquinol-9 + 9,15,9'-tricis-zeta-Carotene | chloroplast | 1.3.5.5 | LOC4331854 or lcl_NC_029258.1_prot_XP_015633098.1_913 or lcl_NC_029258.1_prot_XP_015633100.1_914 or lcl_NC_029258.1_prot_XP_015633101.1_915 | -
R04786: 15-cis-phytoene:plastoquinone oxidoreductase | NAD+ + all-trans-Phytoene ⇌ NADH + H+, proton + all-trans-Phytofluene | chloroplast | 1.3.5.5 | LOC4331854 or lcl_NC_029258.1_prot_XP_015633098.1_913 or lcl_NC_029258.1_prot_XP_015633100.1_914 or lcl_NC_029258.1_prot_XP_015633101.1_915 | -
R04787: 15-cis-phytoene:acceptor oxidoreductase | NAD+ + all-trans-Phytofluene ⇌ NADH + H+, proton + all-trans-zeta-Carotene | chloroplast | 1.3.5.5, 1.3.99.30 | LOC4331854 or lcl_NC_029258.1_prot_XP_015633098.1_913 or lcl_NC_029258.1_prot_XP_015633100.1_914 or lcl_NC_029258.1_prot_XP_015633101.1_915 | -
R04798: zeta-Carotene, hydrogen-donor:oxygen oxidoreductase | NADH + O2, oxygen + H+, proton + all-trans-zeta-Carotene ⇌ 2 H2O, water + NAD+ + all-trans-Neurosporene | chloroplast | 1.3.5.6, 1.3.99.30 | LOC4331854 or LOC4342680 or lcl_NC_029262.1_prot_XP_015646524.1_773 | -
R04800: Neurosporene, hydrogen-donor:oxygen oxidoreductase | NADH + O2, oxygen + H+, proton + all-trans-Neurosporene ⇌ 2 H2O, water + NAD+ + Lycopene | chloroplast | 1.3.5.6, 1.3.99.30 | LOC4331854 or LOC4342680 or lcl_NC_029262.1_prot_XP_015646524.1_773 | -
R07530: alpha-carotene,reduced ferredoxin [iron-sulfur] cluster:oxygen 3-oxidoreductase | O2, oxygen + 2 H+, proton + 2 Reduced ferredoxin + alpha-Carotene ⇌ H2O, water + 2 Oxidized ferredoxin + Zeinoxanthin | chloroplast | 1.14.15.24 | lcl_NC_029258.1_prot_XP_015628773.1_277 or lcl_NC_029259.1_prot_XP_015634148.1_2610 or lcl_NC_029265.1_prot_XP_015613806.1_1737 | -
R07561: echinenone,reduced ferredoxin [iron-sulfur] cluster:oxygen 3-oxidoreductase | O2, oxygen + 2 H+, proton + 2 Reduced ferredoxin + Echinenone ⇌ H2O, water + 2 Oxidized ferredoxin + 3'-Hydroxyechinenone | chloroplast | 1.14.15.24 | lcl_NC_029258.1_prot_XP_015628773.1_277 or lcl_NC_029259.1_prot_XP_015634148.1_2610 or lcl_NC_029265.1_prot_XP_015613806.1_1737 | -
R07562: echinenone,reduced ferredoxin [iron-sulfur] cluster:oxygen 3-oxidoreductase | O2, oxygen + 2 H+, proton + 2 Reduced ferredoxin + Echinenone ⇌ H2O, water + 2 Oxidized ferredoxin + 3-Hydroxyechinenone | chloroplast | 1.14.15.24 | lcl_NC_029258.1_prot_XP_015628773.1_277 or lcl_NC_029259.1_prot_XP_015634148.1_2610 or lcl_NC_029265.1_prot_XP_015613806.1_1737 | -
R07569: 3'-hydroxyechinenone,reduced ferredoxin [iron-sulfur] cluster:oxygen 3-oxidoreductase | O2, oxygen + 2 H+, proton + 2 Reduced ferredoxin + 3'-Hydroxyechinenone ⇌ H2O, water + 2 Oxidized ferredoxin + Adonixanthin | chloroplast | 1.14.15.24 | lcl_NC_029258.1_prot_XP_015628773.1_277 or lcl_NC_029259.1_prot_XP_015634148.1_2610 or lcl_NC_029265.1_prot_XP_015613806.1_1737 | -
R07570: 3-hydroxyechinenone,reduced ferredoxin [iron-sulfur] cluster:oxygen 3-oxidoreductase | O2, oxygen + 2 H+, proton + 2 Reduced ferredoxin + 3-Hydroxyechinenone ⇌ H2O, water + 2 Oxidized ferredoxin + Adonixanthin | chloroplast | 1.14.15.24 | lcl_NC_029258.1_prot_XP_015628773.1_277 or lcl_NC_029259.1_prot_XP_015634148.1_2610 or lcl_NC_029265.1_prot_XP_015613806.1_1737 | -
R07850: alpha-carotene,[reduced NADPH---hemoprotein reductase]:oxygen oxidoreductase (3-hydroxylating) | O2, oxygen + H+, proton + [Reduced NADPH---hemoprotein reductase] + alpha-Carotene ⇌ H2O, water + [Oxidized NADPH---hemoprotein reductase] + alpha-Cryptoxanthin | chloroplast | 1.14.14.158 | - | -
R07851: alpha-cryptoxanthin,reduced ferredoxin [iron-sulfur] cluster:oxygen 3-oxidoreductase | O2, oxygen + 2 H+, proton + 2 Reduced ferredoxin + alpha-Cryptoxanthin ⇌ H2O, water + 2 Oxidized ferredoxin + Lutein | chloroplast | 1.14.15.24 | lcl_NC_029258.1_prot_XP_015628773.1_277 or lcl_NC_029259.1_prot_XP_015634148.1_2610 or lcl_NC_029265.1_prot_XP_015613806.1_1737 | -
R07568: canthaxanthin,reduced ferredoxin [iron-sulfur] cluster:oxygen 3-oxidoreductase | O2, oxygen + 2 H+, proton + 2 Reduced ferredoxin + Canthaxanthin ⇌ H2O, water + 2 Oxidized ferredoxin + Phoenicoxanthin | chloroplast | 1.14.15.24 | lcl_NC_029258.1_prot_XP_015628773.1_277 or lcl_NC_029259.1_prot_XP_015634148.1_2610 or lcl_NC_029265.1_prot_XP_015613806.1_1737 | -
R07572: phoenicoxanthin,reduced ferredoxin [iron-sulfur] cluster:oxygen 3'-oxidoreductase | O2, oxygen + 2 H+, proton + 2 Reduced ferredoxin + Phoenicoxanthin ⇌ H2O, water + 2 Oxidized ferredoxin + Astaxanthin | chloroplast | 1.14.15.24 | lcl_NC_029258.1_prot_XP_015628773.1_277 or lcl_NC_029259.1_prot_XP_015634148.1_2610 or lcl_NC_029265.1_prot_XP_015613806.1_1737 | -
R08551: cytochrome P-450 reductase | NADPH + [Oxidized NADPH---hemoprotein reductase] ⇌ NADP+ + [Reduced NADPH---hemoprotein reductase] | chloroplast | 1.6.2.4 | - | -
R05341: carotenoid beta-end group lyase (decyclizing) | Lycopene → gamma-carotene | chloroplast | 5.5.1.19 | LOC4328572 | -
R03824: carotenoid beta-end group lyase (decyclizing) | gamma-carotene → beta-Carotene | chloroplast | 5.5.1.19 | LOC4328572 | -
R07558: beta-carotene,reduced ferredoxin [iron-sulfur] cluster:oxygen 3-oxidoreductase | O2, oxygen + 2 H+, proton + 2 Reduced ferredoxin + beta-Carotene → H2O, water + 2 Oxidized ferredoxin + beta-Cryptoxanthin | chloroplast | 1.14.15.24 | lcl_NC_029258.1_prot_XP_015628773.1_277 or lcl_NC_029259.1_prot_XP_015634148.1_2610 or lcl_NC_029265.1_prot_XP_015613806.1_1737 | -
R07559: beta-cryptoxanthin,reduced ferredoxin [iron-sulfur] cluster:oxygen 3-oxidoreductase | O2, oxygen + 2 H+, proton + 2 Reduced ferredoxin + beta-Cryptoxanthin → H2O, water + 2 Oxidized ferredoxin + Zeaxanthin | chloroplast | 1.14.15.24 | lcl_NC_029258.1_prot_XP_015628773.1_277 or lcl_NC_029259.1_prot_XP_015634148.1_2610 or lcl_NC_029265.1_prot_XP_015613806.1_1737 | -
R06946: zeaxanthin,NADH:oxygen oxidoreductase | O2, oxygen + 2 H+, proton + 2 Reduced ferredoxin + Zeaxanthin → H2O, water + 2 Oxidized ferredoxin + Antheraxanthin | chloroplast | 1.14.15.21 | LOC4335984 | -
R06947: zeaxanthin,NADH:oxygen oxidoreductase | O2, oxygen + 2 H+, proton + 2 Reduced ferredoxin + Antheraxanthin → H2O, water + 2 Oxidized ferredoxin + Violaxanthin | chloroplast | 1.14.15.21 | LOC4335984 | -
R10070: zeaxanthin,NADH:oxygen oxidoreductase | 2 O2, oxygen + 4 H+, proton + 4 Reduced ferredoxin + Zeaxanthin → 2 H2O, water + 4 Oxidized ferredoxin + Violaxanthin | chloroplast | 1.14.15.21 | LOC4335984 | -
R09747: beta-carotene,reduced ferredoxin [iron-sulfur] cluster:oxygen 3-oxidoreductase | 2 O2, oxygen + 4 H+, proton + 4 Reduced ferredoxin + beta-Carotene → 2 H2O, water + 4 Oxidized ferredoxin + Zeaxanthin | chloroplast | 1.14.15.24 | lcl_NC_029258.1_prot_XP_015628773.1_277 or lcl_NC_029259.1_prot_XP_015634148.1_2610 or lcl_NC_029265.1_prot_XP_015613806.1_1737 | -
R06963: carotenoid psi-end group lyase (decyclizing); 5.5.1.18 | Lycopene → delta-Carotene | chloroplast | 5.5.1.18 | - | -
R06962: carotenoid beta-end group lyase (decyclizing); 5.5.1.19 | delta-Carotene → alpha-Carotene | chloroplast | 5.5.1.19 | LOC4328572 | -
R04801: carotenoid beta-end group lyase (decyclizing); 5.5.1.19 | all-trans-Neurosporene ⇌ beta-Zeacarotene | chloroplast | 5.5.1.19 | LOC4328572 | -
R07856: carotenoid beta-end group lyase (decyclizing); 5.5.1.19 | beta-Zeacarotene ⇌ 7,8-Dihydro-beta-carotene | chloroplast | 5.5.1.19 | LOC4328572 | -
R06953: 9-cis-Violaxanthin:9-cis-epoxycarotenoid dioxygenase | O2, oxygen + 9-cis-Violaxanthin ⇌ Xanthoxin + C25-Epoxy-apo-aldehyde | chloroplast | 1.13.11.51 | LOC4330451 or LOC4333566 or LOC4352125 or LOC9270250 | -
R09682: 9-cis-epoxycarotenoid 11,12-dioxygenase | O2, oxygen + 9-cis-Epoxycarotenoid ⇌ Xanthoxin + 12'-apo-Carotenal | chloroplast | 1.13.11.51 | LOC4330451 or LOC4333566 or LOC4352125 or LOC9270250 | -
R10508: lycopene cyclase; 5.5.1.19 | 3,4-Dehydrolycopene ⇌ Torulene | chloroplast | 5.5.1.19 | LOC4328572 | -

Genes: LOC4328572, LOC4331854, lcl_NC_029258.1_prot_XP_015633098.1_913, lcl_NC_029258.1_prot_XP_015633100.1_914, lcl_NC_029258.1_prot_XP_015633101.1_915, LOC4342680, lcl_NC_029262.1_prot_XP_015646524.1_773, LOC4335984, lcl_NC_029258.1_prot_XP_015628773.1_277, lcl_NC_029259.1_prot_XP_015634148.1_2610, lcl_NC_029265.1_prot_XP_015613806.1_1737, LOC4352846, LOC4330451, LOC4333566, LOC4352125, LOC9270250, LOC4352042